# Biosynthesis of cofactors - Rhizobium anhuiense bv. trifolii (part 2 of 2)
KEGG pathway raw01240
Organism: Rhizobium anhuiense bv. trifolii (Prokaryotes > Bacteria > Alphaproteobacteria > Rhizobium)
Projected from a reference pathway through KEGG orthologs, so not all of it need apply to this organism.

## Riboflavin biosynthesis, plants and bacteria, GTP => riboflavin/FMN/FAD (module M00125, partly present)
(4) 5-Amino-6-(5'-phospho-D-ribitylamino)uracil => 5-Amino-6-(1-D-ribitylamino)uracil. Reaction R07280. No gene is listed for this step.
(5) New starting compound: D-Ribulose 5-phosphate => L-3,4-Dihydroxybutan-2-one 4-phosphate. D-Ribulose 5-phosphate <=> L-3,4-Dihydroxybutan-2-one 4-phosphate + Formate (R07281, EC 4.1.99.12). Catalysed by 3,4-dihydroxy 2-butanone 4-phosphate synthase / GTP cyclohydrolase II: ribB.
(6) 5-Amino-6-(1-D-ribitylamino)uracil + L-3,4-Dihydroxybutan-2-one 4-phosphate => 6,7-Dimethyl-8-(D-ribityl)lumazine. 5-Amino-6-(1-D-ribitylamino)uracil + L-3,4-Dihydroxybutan-2-one 4-phosphate <=> 6,7-Dimethyl-8-(D-ribityl)lumazine + 2 H2O + Orthophosphate (R04457, EC 2.5.1.78). Catalysed by 6,7-dimethyl-8-ribityllumazine synthase: ribH (NE851_17920), NE851_25180.
(7) 6,7-Dimethyl-8-(D-ribityl)lumazine => Riboflavin. 2 6,7-Dimethyl-8-(D-ribityl)lumazine <=> Riboflavin + 5-Amino-6-(1-D-ribitylamino)uracil (R00066, EC 2.5.1.9). Catalysed by riboflavin synthase: NE851_17900.
(8) Riboflavin => FMN. ATP + Riboflavin <=> ADP + FMN (R00549, EC 2.7.1.26). Catalysed by riboflavin kinase / FMN adenylyltransferase: NE851_14390.
(9) FMN => FAD. ATP + FMN <=> Diphosphate + FAD (R00161, EC 2.7.7.2). Catalysed by riboflavin kinase / FMN adenylyltransferase: NE851_14390.

## Pimeloyl-ACP biosynthesis, BioC-BioH pathway, malonyl-ACP => pimeloyl-ACP (module M00572, partly present)
(1) Malonyl-[acyl-carrier protein] => Malonyl-[acp] methyl ester. Reaction R09543. No gene is listed for this step.
(2) Malonyl-[acp] methyl ester => 3-Ketoglutaryl-[acp] methyl ester. Malonyl-[acp] methyl ester + Malonyl-[acyl-carrier protein] <=> 3-Ketoglutaryl-[acp] methyl ester + CO2 + Acyl-carrier protein (R10115, EC 2.3.1.179, 2.3.1.41). Catalysed by 3-oxoacyl-[acyl-carrier-protein] synthase I: fabB (NE851_10555); 3-oxoacyl-[acyl-carrier-protein] synthase II: fabF (NE851_17540), fabF (NE851_20910), NE851_23020, NE851_23025.
(3) 3-Ketoglutaryl-[acp] methyl ester => 3-Hydroxyglutaryl-[acp] methyl ester. 3-Ketoglutaryl-[acp] methyl ester + NADPH + H+ <=> 3-Hydroxyglutaryl-[acp] methyl ester + NADP+ (R10116, EC 1.1.1.100). Catalysed by 3-oxoacyl-[acyl-carrier protein] reductase: NE851_01345, fabG (NE851_02710), NE851_03430, NE851_04505, NE851_15640, NE851_16900, fabG (NE851_17530), NE851_28475, NE851_31280, NE851_33555, NE851_34055.
(4) 3-Hydroxyglutaryl-[acp] methyl ester => Enoylglutaryl-[acp] methyl ester. 3-Hydroxyglutaryl-[acp] methyl ester <=> Enoylglutaryl-[acp] methyl ester + H2O (R10117, EC 4.2.1.59). Catalysed by 3-hydroxyacyl-[acyl-carrier-protein] dehydratase: fabZ (NE851_20110), NE851_23030, fabZ (NE851_32650).
(5) Enoylglutaryl-[acp] methyl ester => Glutaryl-[acp] methyl ester. Enoylglutaryl-[acp] methyl ester + NADPH + H+ <=> Glutaryl-[acp] methyl ester + NADP+ (R10118, EC 1.3.1.10). Catalysed by enoyl-[acyl-carrier protein] reductase I: fabI (NE851_10560), fabI (NE851_14940).
(6) Glutaryl-[acp] methyl ester => 3-Ketopimeloyl-[acp] methyl ester. Glutaryl-[acp] methyl ester + Malonyl-[acyl-carrier protein] <=> 3-Ketopimeloyl-[acp] methyl ester + CO2 + Acyl-carrier protein (R10119, EC 2.3.1.179, 2.3.1.41). Catalysed by 3-oxoacyl-[acyl-carrier-protein] synthase I: fabB; 3-oxoacyl-[acyl-carrier-protein] synthase II: fabF, NE851_23020, NE851_23025.
(7) 3-Ketopimeloyl-[acp] methyl ester => 3-Hydroxypimeloyl-[acp] methyl ester. 3-Ketopimeloyl-[acp] methyl ester + NADPH + H+ <=> 3-Hydroxypimeloyl-[acp] methyl ester + NADP+ (R10120, EC 1.1.1.100). Catalysed by 3-oxoacyl-[acyl-carrier protein] reductase: NE851_01345, fabG, NE851_03430, NE851_04505, NE851_15640, NE851_16900, NE851_28475, NE851_31280, NE851_33555, NE851_34055.
(8) 3-Hydroxypimeloyl-[acp] methyl ester => Enoylpimeloyl-[acp] methyl ester. 3-Hydroxypimeloyl-[acp] methyl ester <=> Enoylpimeloyl-[acp] methyl ester + H2O (R10121, EC 4.2.1.59). Catalysed by 3-hydroxyacyl-[acyl-carrier-protein] dehydratase: fabZ, NE851_23030.
(9) Enoylpimeloyl-[acp] methyl ester => Pimeloyl-[acyl-carrier protein] methyl ester. Enoylpimeloyl-[acp] methyl ester + NADPH + H+ <=> Pimeloyl-[acyl-carrier protein] methyl ester + NADP+ (R10122, EC 1.3.1.10). Catalysed by enoyl-[acyl-carrier protein] reductase I: fabI.
(10) Pimeloyl-[acyl-carrier protein] methyl ester => Pimeloyl-[acyl-carrier protein]. Reaction R09725. No gene is listed for this step.

## De novo pyrimidine biosynthesis, glutamine (+ PRPP) => UMP (module M00051, partly present)
(1) L-Glutamine => Carbamoyl phosphate. 2 ATP + L-Glutamine + HCO3- + H2O <=> 2 ADP + Orthophosphate + L-Glutamate + Carbamoyl phosphate (R00575, EC 6.3.5.5). Catalysed by carbamoyl-phosphate synthase large subunit: carB (NE851_26575); carbamoyl-phosphate synthase small subunit: carA (NE851_26535).
(2) Carbamoyl phosphate => N-Carbamoyl-L-aspartate. Carbamoyl phosphate + L-Aspartate <=> Orthophosphate + N-Carbamoyl-L-aspartate (R01397, EC 2.1.3.2). Catalysed by aspartate carbamoyltransferase catalytic subunit: NE851_18480.
(3) N-Carbamoyl-L-aspartate => (S)-Dihydroorotate. (S)-Dihydroorotate + H2O <=> N-Carbamoyl-L-aspartate (R01993, EC 3.5.2.3). Catalysed by dihydroorotase: NE851_03755, pyrC (NE851_12445), NE851_18475.
(4) (S)-Dihydroorotate => Orotate. (S)-Dihydroorotate + Quinone <=> Orotate + Hydroquinone (R01868, EC 1.3.5.2). Catalysed by dihydroorotate dehydrogenase: NE851_12840.
(5) Orotate + 5-Phospho-alpha-D-ribose 1-diphosphate => Orotidine 5'-phosphate. Orotidine 5'-phosphate + Diphosphate <=> Orotate + 5-Phospho-alpha-D-ribose 1-diphosphate (R01870, EC 2.4.2.10). Catalysed by orotate phosphoribosyltransferase: NE851_12475.
(6) Orotidine 5'-phosphate => UMP. Orotidine 5'-phosphate <=> UMP + CO2 (R00965, EC 4.1.1.23). Catalysed by orotidine-5'-phosphate decarboxylase: pyrF (NE851_11590).

## Ubiquinone biosynthesis, prokaryotes, chorismate (+ polyprenyl-PP) => ubiquinol (module M00117, partly present)
(1) Chorismate <=> 4-Hydroxybenzoate. Reaction R01302. No gene is listed for this step.
(2) 4-Hydroxybenzoate + all-trans-Polyprenyl diphosphate => 4-Hydroxy-3-polyprenylbenzoate. all-trans-Polyprenyl diphosphate + 4-Hydroxybenzoate <=> 4-Hydroxy-3-polyprenylbenzoate + Diphosphate (R05000, EC 2.5.1.39). Catalysed by 4-hydroxybenzoate polyprenyltransferase: ubiA (NE851_14715), ubiA (NE851_24420).
(3) 4-Hydroxy-3-polyprenylbenzoate => 2-Polyprenylphenol. Reaction R04985. No gene is listed for this step.
(4) 2-Polyprenylphenol => 2-Polyprenyl-6-hydroxyphenol. Reaction R08768. No gene is listed for this step.
(5) 2-Polyprenyl-6-hydroxyphenol => 2-Polyprenyl-6-methoxyphenol. 2-Polyprenyl-6-hydroxyphenol + S-Adenosyl-L-methionine <=> 2-Polyprenyl-6-methoxyphenol + S-Adenosyl-L-homocysteine (R08769, EC 2.1.1.222). Catalysed by 2-polyprenyl-6-hydroxyphenyl methylase / 3-demethylubiquinone-9 3-methyltransferase: ubiG (NE851_30705).
(6) 2-Polyprenyl-6-methoxyphenol => 2-Methoxy-6-all-trans-polyprenyl-1,4-benzoquinol. 2-Polyprenyl-6-methoxyphenol + Oxygen <=> 2-Methoxy-6-all-trans-polyprenyl-1,4-benzoquinol + H2O (R12658, EC 1.14.13.-). Catalysed by 2-octaprenyl-6-methoxyphenol hydroxylase: NE851_08870, NE851_20370.
(7) 2-Methoxy-6-all-trans-polyprenyl-1,4-benzoquinol => 5-Methoxy-2-methyl-3-(all-trans-polyprenyl)benzene-1,4-diol. S-Adenosyl-L-methionine + 2-Methoxy-6-all-trans-polyprenyl-1,4-benzoquinol <=> S-Adenosyl-L-homocysteine + 5-Methoxy-2-methyl-3-(all-trans-polyprenyl)benzene-1,4-diol (R09737, EC 2.1.1.201). Catalysed by demethylmenaquinone methyltransferase / 2-methoxy-6-polyprenyl-1,4-benzoquinol methylase: ubiE (NE851_11815).
(8) 5-Methoxy-2-methyl-3-(all-trans-polyprenyl)benzene-1,4-diol => 3-Demethylubiquinol. Reaction R12067. No gene is listed for this step.
(9) 3-Demethylubiquinol => Ubiquinol. S-Adenosyl-L-methionine + 3-Demethylubiquinol <=> S-Adenosyl-L-homocysteine + Ubiquinol (R12657, EC 2.1.1.64). Catalysed by 2-polyprenyl-6-hydroxyphenyl methylase / 3-demethylubiquinone-9 3-methyltransferase: ubiG.

## Pyridoxal phosphate biosynthesis, erythrose-4P => pyridoxal-P (module M00124, partly present)
(1) D-Erythrose 4-phosphate <=> 4-Phospho-D-erythronate. Reaction R01825. No gene is listed for this step.
(2) 4-Phospho-D-erythronate <=> 2-Oxo-3-hydroxy-4-phosphobutanoate. Reaction R04210. No gene is listed for this step.
(3) 2-Oxo-3-hydroxy-4-phosphobutanoate <=> O-Phospho-4-hydroxy-L-threonine. O-Phospho-4-hydroxy-L-threonine + 2-Oxoglutarate <=> 2-Oxo-3-hydroxy-4-phosphobutanoate + L-Glutamate (R05085, EC 2.6.1.52). Catalysed by phosphoserine aminotransferase: NE851_28990.
(4) O-Phospho-4-hydroxy-L-threonine => 2-Amino-3-oxo-4-phosphonooxybutyrate. O-Phospho-4-hydroxy-L-threonine + NAD+ <=> 2-Amino-3-oxo-4-phosphonooxybutyrate + NADH + H+ (R05681, EC 1.1.1.262). Catalysed by 4-hydroxythreonine-4-phosphate dehydrogenase: pdxA (NE851_17565).
(5) 2-Amino-3-oxo-4-phosphonooxybutyrate => 3-Amino-2-oxopropyl phosphate. 2-Amino-3-oxo-4-phosphonooxybutyrate <=> 3-Amino-2-oxopropyl phosphate + CO2 (R07406, EC 1.1.1.262). Catalysed by 4-hydroxythreonine-4-phosphate dehydrogenase: pdxA.
(6) 3-Amino-2-oxopropyl phosphate => Pyridoxine phosphate. 3-Amino-2-oxopropyl phosphate + 1-Deoxy-D-xylulose 5-phosphate <=> Pyridoxine phosphate + Orthophosphate + 2 H2O (R05838, EC 2.6.99.2). Catalysed by pyridoxine 5-phosphate synthase: NE851_25550.
(7) Pyridoxine phosphate => Pyridoxal phosphate. Pyridoxine phosphate + Oxygen <=> Hydrogen peroxide + Pyridoxal phosphate (R00278, EC 1.4.3.5). Catalysed by pyridoxamine 5'-phosphate oxidase: pdxH (NE851_14955), NE851_15680.

## Thiamine biosynthesis, prokaryotes, AIR (+ DXP/glycine) => TMP/TPP (module M00895, partly present)
(1) Sulfur-carrier protein => Adenylyl-[sulfur-carrier protein]. Reaction R07459. No gene is listed for this step.
(2) Adenylyl-[sulfur-carrier protein] => Thiocarboxy-[sulfur-carrier protein]. Reaction R07461. No gene is listed for this step.
(3) New starting compound: Glycine => Iminoglycine. Glycine + Oxygen <=> Iminoglycine + Hydrogen peroxide (R07463, EC 1.4.3.19). Catalysed by glycine oxidase: thiO (NE851_02195), thiO (NE851_08330), NE851_27440.
(4) 1-Deoxy-D-xylulose 5-phosphate + Iminoglycine + Thiocarboxy-[sulfur-carrier protein] => 2-[(2R,5Z)-2-Carboxy-4-methylthiazol-5(2H)-ylidene]ethyl phosphate. 1-Deoxy-D-xylulose 5-phosphate + Iminoglycine + Thiocarboxy-[sulfur-carrier protein] <=> 2-[(2R,5Z)-2-Carboxy-4-methylthiazol-5(2H)-ylidene]ethyl phosphate + Sulfur-carrier protein + 2 H2O (R10247, EC 2.8.1.10). Catalysed by thiazole synthase: NE851_02205, NE851_08320.
(5) 2-[(2R,5Z)-2-Carboxy-4-methylthiazol-5(2H)-ylidene]ethyl phosphate => 2-(2-Carboxy-4-methylthiazol-5-yl)ethyl phosphate. Reaction R09977. No gene is listed for this step.
(6) New starting compound: Aminoimidazole ribotide => 4-Amino-2-methyl-5-(phosphooxymethyl)pyrimidine. Aminoimidazole ribotide + S-Adenosyl-L-methionine <=> 4-Amino-2-methyl-5-(phosphooxymethyl)pyrimidine + 5'-Deoxyadenosine + L-Methionine + Formate + CO (R03472, EC 4.1.99.17). Catalysed by phosphomethylpyrimidine synthase: thiC (NE851_02190), thiC (NE851_08335).
(7) 4-Amino-2-methyl-5-(phosphooxymethyl)pyrimidine => 4-Amino-5-hydroxymethyl-2-methylpyrimidine diphosphate. ATP + 4-Amino-2-methyl-5-(phosphooxymethyl)pyrimidine <=> ADP + 4-Amino-5-hydroxymethyl-2-methylpyrimidine diphosphate (R04509, EC 2.7.4.7). Catalysed by hydroxymethylpyrimidine/phosphomethylpyrimidine kinase: thiD (NE851_03875).
(8) 4-Amino-5-hydroxymethyl-2-methylpyrimidine diphosphate + 2-(2-Carboxy-4-methylthiazol-5-yl)ethyl phosphate => Thiamin monophosphate. 4-Amino-5-hydroxymethyl-2-methylpyrimidine diphosphate + 2-(2-Carboxy-4-methylthiazol-5-yl)ethyl phosphate <=> Thiamin monophosphate + Diphosphate + CO2 (R10712, EC 2.5.1.3). Catalysed by thiamine-phosphate pyrophosphorylase: NE851_02210, thiE (NE851_03880), NE851_29375.
(9) Thiamin monophosphate => Thiamin diphosphate. Reaction R00617. No gene is listed for this step.

## Pantothenate biosynthesis, valine/L-aspartate => pantothenate (module M00119, partly present)
(1) L-Valine <=> 3-Methyl-2-oxobutanoic acid. L-Valine + 2-Oxoglutarate <=> 3-Methyl-2-oxobutanoic acid + L-Glutamate (R01214, EC 2.6.1.42). Catalysed by branched-chain amino acid aminotransferase: NE851_16200, NE851_25425.
(2) 3-Methyl-2-oxobutanoic acid => 2-Dehydropantoate. 5,10-Methylenetetrahydrofolate + 3-Methyl-2-oxobutanoic acid + H2O <=> Tetrahydrofolate + 2-Dehydropantoate (R01226, EC 2.1.2.11). Catalysed by 3-methyl-2-oxobutanoate hydroxymethyltransferase: NE851_05880, panB (NE851_32850).
(3) 2-Dehydropantoate => (R)-Pantoate. (R)-Pantoate + NADP+ <=> 2-Dehydropantoate + NADPH + H+ (R02472, EC 1.1.1.169). Catalysed by 2-dehydropantoate 2-reductase: NE851_18840, NE851_24935.
(4) New starting compound: L-Aspartate => beta-Alanine. Reaction R00489. No gene is listed for this step.
(5) (R)-Pantoate + beta-Alanine => Pantothenate. ATP + (R)-Pantoate + beta-Alanine <=> AMP + Diphosphate + Pantothenate (R02473, EC 6.3.2.1). Catalysed by pantoate--beta-alanine ligase: panC (NE851_32855).

## Further reactions
  Demethylmenaquinol => Menaquinol. Demethylmenaquinol + S-Adenosyl-L-methionine <=> Menaquinol + S-Adenosyl-L-homocysteine (R09736, EC 2.1.1.163). Catalysed by demethylmenaquinone methyltransferase / 2-methoxy-6-polyprenyl-1,4-benzoquinol methylase: ubiE.
  Coproporphyrin III => Fe-coproporphyrin III. Fe-coproporphyrin III + 2 H+ <=> Coproporphyrin III + Fe2+ (R11329, EC 4.99.1.9). Catalysed by protoporphyrin/coproporphyrin ferrochelatase: hemH.
  Glycine => 5-Aminolevulinate. Succinyl-CoA + Glycine <=> 5-Aminolevulinate + CoA + CO2 (R00830, EC 2.3.1.37). Catalysed by 5-aminolevulinate synthase: hemA (NE851_10285), hemA (NE851_31195).
  Sirohydrochlorin => Siroheme. Siroheme + 2 H+ <=> Fe2+ + Sirohydrochlorin (R02864, EC 4.99.1.4). Catalysed by uroporphyrin-III C-methyltransferase / precorrin-2 dehydrogenase / sirohydrochlorin ferrochelatase: cysG.
  D-Glucose 1-phosphate => UDP-glucose. UTP + D-Glucose 1-phosphate <=> Diphosphate + UDP-glucose (R00289, EC 2.7.7.9). Catalysed by UTP--glucose-1-phosphate uridylyltransferase: galU (NE851_29575).
  UDP-glucose => UDP-glucuronate. UDP-glucose + H2O + 2 NAD+ <=> UDP-glucuronate + 2 NADH + 2 H+ (R00286, EC 1.1.1.22). Catalysed by UDPglucose 6-dehydrogenase: NE851_27905.
  L-Gulonate => L-Gulono-1,4-lactone. L-Gulono-1,4-lactone + H2O <=> L-Gulonate (R02933, EC 3.1.1.17). Catalysed by gluconolactonase: NE851_06275, NE851_06455, NE851_30440.
  Thiamin monophosphate => Thiamine. Thiamin monophosphate + H2O <=> Thiamine + Orthophosphate (R02135, EC 3.1.3.1). Catalysed by alkaline phosphatase: NE851_09580.
  Thiamine => Thiamin diphosphate. ATP + Thiamine <=> AMP + Thiamin diphosphate (R00619, EC 2.7.6.2). Catalysed by thiamine pyrophosphokinase: NE851_09105.
  Pimeloyl-[acyl-carrier protein] => 8-Amino-7-oxononanoate. Pimeloyl-[acyl-carrier protein] + L-Alanine <=> 8-Amino-7-oxononanoate + Acyl-carrier protein + CO2 (R10124, EC 2.3.1.47). Catalysed by 8-amino-7-oxononanoate synthase: NE851_02670.
  Pimeloyl-CoA => 8-Amino-7-oxononanoate. Pimeloyl-CoA + L-Alanine <=> 8-Amino-7-oxononanoate + CoA + CO2 (R03210, EC 2.3.1.47). Catalysed by 8-amino-7-oxononanoate synthase: NE851_02670.
  3-Aminopropanal => beta-Alanine. 3-Aminopropanal + NAD+ + H2O <=> beta-Alanine + NADH + H+ (R00904, EC 1.2.1.3). Catalysed by aldehyde dehydrogenase (NAD+): NE851_02025, NE851_07990, NE851_22615, NE851_34235.
  Chorismate => 4-Amino-4-deoxychorismate. Chorismate + L-Glutamine <=> 4-Amino-4-deoxychorismate + L-Glutamate (R01716, EC 2.6.1.85). Catalysed by para-aminobenzoate synthetase component I: NE851_29515.
  4-Amino-4-deoxychorismate => 4-Aminobenzoate. 4-Amino-4-deoxychorismate <=> 4-Aminobenzoate + Pyruvate (R05553, EC 4.1.3.38). Catalysed by 4-amino-4-deoxychorismate lyase: NE851_29520.
  Phylloquinone => Phylloquinol. Phylloquinone + NADH + H+ <=> Phylloquinol + NAD+ (R03816, EC 1.6.5.2). Catalysed by NAD(P)H dehydrogenase (quinone): wrbA (NE851_19090), NE851_20625; NAD(P)H dehydrogenase (quinone): NE851_25545.
  Heme => Heme O. Heme + H2O + trans,trans-Farnesyl diphosphate <=> Heme O + Diphosphate (R07411, EC 2.5.1.141). Catalysed by heme o synthase: NE851_15005.
  Heme O => Heme A. Heme O + H2O + 2 Acceptor <=> Heme A + 2 Reduced acceptor (R07412, EC 1.17.99.9). Catalysed by heme a synthase: NE851_18115.
  GTP => 7,8-Dihydroneopterin 3'-triphosphate. GTP + H2O <=> 7,8-Dihydroneopterin 3'-triphosphate + Formate (R00424, EC 3.5.4.16). Catalysed by GTP cyclohydrolase IA: folE.
  7,8-Dihydroneopterin 3'-triphosphate => 6-Pyruvoyltetrahydropterin. 7,8-Dihydroneopterin 3'-triphosphate <=> 6-Pyruvoyltetrahydropterin + Triphosphate (R04286, EC 4.2.3.12). Catalysed by 6-pyruvoyltetrahydropterin/6-carboxytetrahydropterin synthase: queD (NE851_30515).
  4-Methyl-5-(2-phosphooxyethyl)thiazole + 4-Amino-5-hydroxymethyl-2-methylpyrimidine diphosphate => Thiamin monophosphate. 4-Amino-5-hydroxymethyl-2-methylpyrimidine diphosphate + 4-Methyl-5-(2-phosphooxyethyl)thiazole <=> Diphosphate + Thiamin monophosphate (R03223, EC 2.5.1.3). Catalysed by thiamine-phosphate pyrophosphorylase: NE851_02210, thiE, NE851_29375.
  Menaquinone => Menaquinol. Menaquinone + H+ + NADH <=> Menaquinol + NAD+ (R02964, EC 1.6.5.2). Catalysed by NAD(P)H dehydrogenase (quinone): wrbA, NE851_20625; NAD(P)H dehydrogenase (quinone): NE851_25545.
  NAD+ => NADP+. ATP + NAD+ <=> ADP + NADP+ (R00104, EC 2.7.1.23). Catalysed by NAD+ kinase: NE851_18520.
  Dihydrofolate <=> Folate. Dihydrofolate + NAD+ <=> Folate + NADH + H+ (R02235, EC 1.5.1.3). Catalysed by dihydrofolate reductase: NE851_25720.
  Folate => Tetrahydrofolate. Tetrahydrofolate + 2 NAD+ <=> Folate + 2 NADH + 2 H+ (R00937, EC 1.5.1.3). Catalysed by dihydrofolate reductase: NE851_25720.
  Tetrahydrofolate <=> THF-L-glutamate. ATP + Tetrahydrofolate + L-Glutamate <=> ADP + Orthophosphate + THF-L-glutamate (R00942, EC 6.3.2.17). Catalysed by dihydrofolate synthase / folylpolyglutamate synthase: NE851_09850, NE851_15375.
  Folate => Tetrahydrofolate. Tetrahydrofolate + 2 NADP+ <=> Folate + 2 NADPH + 2 H+ (R00940, EC 1.5.1.3). Catalysed by dihydrofolate reductase: NE851_25720.
  Dihydrofolate <=> Folate. Dihydrofolate + NADP+ <=> Folate + NADPH + H+ (R02236, EC 1.5.1.3). Catalysed by dihydrofolate reductase: NE851_25720.
  UDP-glucuronate <=> UDP-D-galacturonate (R01385, EC 5.1.3.6). Catalysed by UDP-glucuronate 4-epimerase: NE851_27955.
  Thiamine => 5-(2-Hydroxyethyl)-4-methylthiazole + 4-Amino-5-hydroxymethyl-2-methylpyrimidine. Thiamine + H2O <=> 4-Amino-5-hydroxymethyl-2-methylpyrimidine + 5-(2-Hydroxyethyl)-4-methylthiazole + H+ (R02133, EC 3.5.99.2). Catalysed by thiaminase (transcriptional activator TenA): NE851_04460, tenA (NE851_11260).
  4-Amino-5-hydroxymethyl-2-methylpyrimidine => 4-Amino-2-methyl-5-(phosphooxymethyl)pyrimidine. ATP + 4-Amino-5-hydroxymethyl-2-methylpyrimidine <=> ADP + 4-Amino-2-methyl-5-(phosphooxymethyl)pyrimidine (R03471, EC 2.7.1.49). Catalysed by hydroxymethylpyrimidine/phosphomethylpyrimidine kinase: thiD.
  5-(2-Hydroxyethyl)-4-methylthiazole => 4-Methyl-5-(2-phosphooxyethyl)thiazole. ATP + 5-(2-Hydroxyethyl)-4-methylthiazole <=> ADP + 4-Methyl-5-(2-phosphooxyethyl)thiazole (R04448, EC 2.7.1.50). Catalysed by hydroxyethylthiazole kinase: thiM (NE851_03885).
  Enzyme N6-(dihydrolipoyl)lysine <=> Enzyme N6-(lipoyl)lysine. Enzyme N6-(dihydrolipoyl)lysine + NAD+ <=> Enzyme N6-(lipoyl)lysine + NADH + H+ (R07618, EC 1.8.1.4). Catalysed by dihydrolipoyl dehydrogenase: lpdA (NE851_00515), lpdA (NE851_20190), lpdA (NE851_31445).
  Pyridoxal <=> Pyridoxal phosphate. ATP + Pyridoxal <=> ADP + Pyridoxal phosphate (R00174, EC 2.7.1.35). Catalysed by pyridoxine kinase: pdxY (NE851_09605).
  L-Methionine => S-Adenosyl-L-methionine. Orthophosphate + Diphosphate + S-Adenosyl-L-methionine <=> ATP + L-Methionine + H2O (R00177, EC 2.5.1.6). Catalysed by S-adenosylmethionine synthetase: metK (NE851_11905).
  Nicotinamide => Nicotinate. Nicotinamide + H2O <=> Nicotinate + Ammonia (R01268, EC 3.5.1.19). Catalysed by nicotinamidase/pyrazinamidase: pncA (NE851_25845).
  Nicotinate => Nicotinate D-ribonucleotide. Nicotinate D-ribonucleotide + Diphosphate + ADP + Orthophosphate <=> Nicotinate + 5-Phospho-alpha-D-ribose 1-diphosphate + ATP + H2O + H+ (R01724, EC 6.3.4.21). Catalysed by nicotinate phosphoribosyltransferase: pncB (NE851_10950).
  Cob(I)alamin => Cobamide coenzyme. ATP + Cob(I)alamin <=> Triphosphate + Cobamide coenzyme (R01492, EC 2.5.1.17). Catalysed by cob(I)alamin adenosyltransferase: NE851_30865; cob(I)alamin adenosyltransferase: cobO.
  Pyridoxine <=> Pyridoxine phosphate. ATP + Pyridoxine <=> ADP + Pyridoxine phosphate (R01909, EC 2.7.1.35). Catalysed by pyridoxine kinase: pdxY.
  3-(4-Hydroxyphenyl)pyruvate => Homogentisate. 3-(4-Hydroxyphenyl)pyruvate + Oxygen <=> Homogentisate + CO2 (R02521, EC 1.13.11.27). Catalysed by 4-hydroxyphenylpyruvate dioxygenase: hppD (NE851_19035).
  L-Cysteine => [Enzyme]-S-sulfanylcysteine. [Enzyme]-cysteine + L-Cysteine <=> [Enzyme]-S-sulfanylcysteine + L-Alanine (R07460, EC 2.8.1.7). Catalysed by cysteine desulfurase: NE851_21840.
  Reduced FMN => Dimethylbenzimidazole. Reduced FMN + Oxygen <=> Dimethylbenzimidazole + D-Erythrose 4-phosphate + H2O (R09083, EC 1.13.11.79). Catalysed by 5,6-dimethylbenzimidazole synthase: bluB (NE851_22310).
  7,8-Dihydrobiopterin => Tetrahydrobiopterin. Tetrahydrobiopterin + NADP+ <=> 7,8-Dihydrobiopterin + NADPH + H+ (R11765, EC 1.5.1.3). Catalysed by dihydrofolate reductase: NE851_25720.
  THF-polyglutamate <=> THF-polyglutamate. ATP + THF-polyglutamate(n) + L-Glutamate <=> ADP + Orthophosphate + THF-polyglutamate(n+1) (R04241, EC 6.3.2.17). Catalysed by dihydrofolate synthase / folylpolyglutamate synthase: NE851_09850, NE851_15375.

## Modules complete in this genome
  Tetrahydrofolate biosynthesis, GTP => THF (M00126)
  Adenine ribonucleotide biosynthesis, IMP => ADP,ATP (M00049)
  Pyrimidine ribonucleotide biosynthesis, UMP => UDP/UTP,CDP/CTP (M00052)
  C1-unit interconversion, prokaryotes (M00140)
  NAD biosynthesis, aspartate => quinolinate => NAD (M00115)
  Glutathione biosynthesis, glutamate => glutathione (M00118)
  Coenzyme A biosynthesis, pantothenate => CoA (M00120)
  Lipoic acid biosynthesis, plants and bacteria, octanoyl-ACP => dihydrolipoyl-E2/H (M00881)
  Molybdenum cofactor biosynthesis, GTP => molybdenum cofactor (M00880)
  Cobalamin biosynthesis, aerobic, uroporphyrinogen III => precorrin 2 => cobyrinate a,c-diamide (M00925)
